Cardiolipin Biosynthesis CL(16:0/18:1(9Z)/18:1(9Z)/18:4(6Z,9Z,12Z,15Z)) (SMP0280567)

Organism: Mus musculus
Category: Metabolite Pathway / Metabolic

Description:
Cardiolipin (CL) is an important component of the inner mitochondrial membrane where it constitutes about 20% of the total lipid composition. It is essential for the optimal function of numerous enzymes that are involved in mitochondrial energy metabolism (Wikipedia). Cardiolipin biosynthesis occurs mainly in the mitochondria, but there also exists an alternative synthesis route for CDP-diacylglycerol that takes place in the endoplasmic reticulum. This second route may supplement this pathway. All membrane-localized enzymes are coloured dark green in the image. First, dihydroxyacetone phosphate (or glycerone phosphate) from glycolysis is used by the cytosolic enzyme glycerol-3-phosphate dehydrogenase [NAD(+)] to synthesize sn-glycerol 3-phosphate. Second, the mitochondrial outer membrane enzyme glycerol-3-phosphate acyltransferase esterifies an acyl-group to the sn-1 position of sn-glycerol 3-phosphate to form 1-acyl-sn-glycerol 3-phosphate (lysophosphatidic acid or LPA). Third, the enzyme 1-acyl-sn-glycerol-3-phosphate acyltransferase converts LPA into phosphatidic acid (PA or 1,2-diacyl-sn-glycerol 3-phosphate) by esterifying an acyl-group to the sn-2 position of the glycerol backbone. PA is then transferred to the inner mitochondrial membrane to continue cardiolipin synthesis. Fourth, magnesium-dependent phosphatidate cytidylyltransferase catalyzes the conversion of PA into CDP-diacylglycerol. Fifth, CDP-diacylglycerol--glycerol-3-phosphate 3-phosphatidyltransferase synthesizes phosphatidylglycerophosphate (PGP). Sixth, phosphatidylglycerophosphatase and protein-tyrosine phosphatase dephosphorylates PGP to form phosphatidylglycerol (PG). Last, cardiolipin synthase catalyzes the synthesis of cardiolipin by transferring a phosphatidyl group from a second CDP-diacylglycerol to PG. It requires a divalent metal cation cofactor.

Reactions among these elements:
1. Dihydroxyacetone phosphate + NADH => Glycerol 3-phosphate + NAD; catalyst: Glycerol-3-phosphate dehydrogenase [NAD(+)], cytoplasmic (Gpd1)
2. LysoPA(16:0/0:0) + Oleoyl-CoA => PA(16:0/18:1(9Z)) + Coenzyme A; catalyst: 1-Acyl-sn-glycerol-3-phosphate acyltransferase epsilon (Agpat5)
3. Cytidine triphosphate + PA(16:0/18:1(9Z)) => Pyrophosphate + CDP-DG(16:0/18:1(9Z)); catalyst: Phosphatidate cytidylyltransferase 2 (Cds2)
4. CDP-DG(16:0/18:1(9Z)) + Glycerol 3-phosphate => PGP(16:0/18:1(9Z)) + Cytidine monophosphate; catalyst: CDP-diacylglycerol--glycerol-3-phosphate 3-phosphatidyltransferase, mitochondrial (Pgs1)

Proteins:
Glycerol-3-phosphate dehydrogenase [NAD(+)], cytoplasmic (Gpd1, P13707); Glycerol-3-phosphate dehydrogenase [NAD(+)], cytoplasmic (Gpd1, Q5DTS5); 1-Acyl-sn-glycerol-3-phosphate acyltransferase epsilon (Agpat5, Q9D1E8); 1-acyl-sn-glycerol-3-phosphate acyltransferase epsilon (Agpat5, Q8CGN6); Phosphatidate cytidylyltransferase 2 (Cds2, Q99L43); Phosphatidate cytidylyltransferase 2 (Cds2, Q6NSU1); CDP-diacylglycerol--glycerol-3-phosphate 3-phosphatidyltransferase, mitochondrial (Pgs1, Q8BHF7); CDP-diacylglycerol--glycerol-3-phosphate 3-phosphatidyltransferase, mitochondrial (Pgs1, Q8R4R7); Phosphatidylglycerophosphatase and protein-tyrosine phosphatase 1 (Ptpmt1, Q66GT5); Phosphatidylglycerophosphatase and protein-tyrosine phosphatase 1 (Ptpmt1, Q9D622); Glycerol-3-phosphate acyltransferase; Cardiolipin synthase

Genes in the diagram:
Gpam, Crls1

Metabolites:
CDP-DG(16:0/18:1(9Z)); Coenzyme A; Cytidine monophosphate; Cytidine triphosphate; Dihydroxyacetone phosphate; Glycerol 3-phosphate; Hydrogen Ion; LysoPA(16:0/0:0); NAD; NADH; Oleoyl-CoA; PA(16:0/18:1(9Z)); PG(16:0/16:0); PGP(16:0/18:1(9Z)); Phosphate; Pyrophosphate; Water

References:
PMID 3027100, PMID 3755721, PMID 3015943, PMID 1721057, PMID 16682971, PMID 16141072